Path2Models BMID000000142699: Arginine and proline metabolism
Organism: Helicobacter pylori Shi112
29 reactions and 14 genes.
The model assigns no subsystems; reactions are grouped by the KEGG pathway of their KEGG reaction, so a group may be only a fragment of its pathway. Arrows are two-way because the pipeline did not curate directions.

1. L-Glutamate:ammonia ligase (ADP-forming), EC 6.3.1.2
   H(+) + L-glutamine zwitterion + ADP + phosphate <=> NH4(+) + ATP + L-glutamate  (intracellular)
   Genes: HPSH112_04490

2. (S)-1-pyrroline-5-carboxylate:NAD+ oxidoreductase, EC 1.5.1.-, 1.5.1.12
   2 H2O + (S)-1-pyrroline-5-carboxylate + NAD(+) <=> H(+) + NADH(2-) + L-glutamate  (intracellular)
   Genes: HPSH112_00250

3. (S)-1-pyrroline-5-carboxylate:NADP+ oxidoreductase, EC 1.5.1.12
   2 H2O + (S)-1-pyrroline-5-carboxylate + NADP(+) <=> H(+) + NADPH + L-glutamate  (intracellular)
   Genes: HPSH112_00250

4. L-erythro-4-hydroxyglutamate:2-oxoglutarate aminotransferase, EC 2.6.1.1, 2.6.1.23
   2-oxoglutarate + 4-hydroxy-L-glutamate(1-) <=> L-glutamate + D-4-hydroxy-2-oxoglutarate  (intracellular)
   Genes: HPSH112_03655

5. D-4-Hydroxy-2-oxoglutarate glyoxylate-lyase, EC 4.1.1.3, 4.1.2.14, 4.1.3.16
   pyruvate + glyoxylate <=> D-4-hydroxy-2-oxoglutarate  (intracellular)
   Genes: HPSH112_05435

6. D-Aspartate:2-oxoglutarate aminotransferase, EC 2.6.1.21
   4-hydroxy-L-glutamate(1-) + oxaloacetate <=> D-4-hydroxy-2-oxoglutarate + D-aspartate(1-)  (intracellular)
   Genes: HPSH112_03655

7. L-Glutamate 5-semialdehyde:NAD+ oxidoreductase, EC 1.5.1.12
   H2O + L-glutamic 5-semialdehyde zwitterion + NAD(+) <=> 2 H(+) + NADH(2-) + L-glutamate  (intracellular)
   Genes: HPSH112_00250

8. L-Glutamine amidohydrolase, EC 1.4.1.13, 1.4.7.1, 3.5.1.2, 3.5.1.38, 4.3.3.6, 6.3.5.4, 6.3.5.5
   H2O + L-glutamine zwitterion <=> NH4(+) + L-glutamate  (intracellular)
   Genes: HPSH112_04490

9. L-glutamate:NAD+ oxidoreductase (deaminating), EC 1.4.1.2, 1.4.1.3, 1.4.1.4
   H2O + NAD(+) + L-glutamate <=> H(+) + NADH(2-) + NH4(+) + 2-oxoglutarate  (intracellular)
   Genes: HPSH112_03655

10. L-Glutamate:NADP+ oxidoreductase (deaminating), EC 1.4.1.13, 1.4.1.2, 1.4.1.3, 1.4.1.4
   H2O + NADP(+) + L-glutamate <=> H(+) + NH4(+) + 2-oxoglutarate + NADPH  (intracellular)
   Genes: HPSH112_03655

11. Urea amidohydrolase, EC 3.5.1.5
   2 H(+) + urea + H2O <=> CO(2) + 2 NH4(+)  (intracellular)
   Genes: HPSH112_00350 or HPSH112_00355

12. L-arginine carboxy-lyase (agmatine-forming), EC 4.1.1.19
   H(+) + L-argininium(1+) <=> CO(2) + agmatinium(2+)  (intracellular)
   Genes: HPSH112_05125

13. N-Carbamoylputrescine amidohydrolase, EC 3.5.1.53
   2 H(+) + N-carbamoylputrescinium(1+) + H2O <=> putrescine + CO(2) + NH4(+)  (intracellular)
   Genes: HPSH112_03210

14. carboxyspermidine carboxy-lyase (spermidine-forming), EC 4.1.1.-, 4.1.1.96
   H(+) + carboxyspermidine <=> spermidine(3+) + CO(2)  (intracellular)
   Genes: HPSH112_00095

15. carboxynorspermidine carboxy-lyase (norspermidine-forming), EC 4.1.1.-, 4.1.1.96
   H(+) + carboxynorspermidine <=> CO(2) + bis(3-azaniumylpropyl)azanium  (intracellular)
   Genes: HPSH112_00095

16. S-adenosylmethioninamine:putrescine 3-aminopropyltransferase, EC 2.5.1.16
   H(+) + spermidine(3+) + 5'-S-methyl-5'-thioadenosine <=> putrescine + S-adenosylmethioninaminium  (intracellular)
   Genes: HPSH112_02825

17. S-adenosylmethioninamine:spermidine 3-aminopropyltransferase, EC 2.5.1.16, 2.5.1.22
   H(+) + 5'-S-methyl-5'-thioadenosine + spermine(4+) <=> spermidine(3+) + S-adenosylmethioninaminium  (intracellular)
   Genes: HPSH112_02825

18. 4-Guanidinobutanamide amidohydrolase, EC 3.5.1.4
   H2O + 4-guanidiniumylbutanamide(1+) <=> 4-guanidinobutanoic acid zwitterion + NH4(+)  (intracellular)
   Genes: HPSH112_01770

19. L-Proline:NAD+ 5-oxidoreductase, EC 1.5.1.2, 1.5.99.8
   H(+) + H(+) + NADH(2-) + (S)-1-pyrroline-5-carboxylate <=> L-proline + NAD(+)  (intracellular)
   Genes: HPSH112_05760 or HPSH112_00250

20. trans-4-Hydroxy-L-proline:NAD+ 5-oxidoreductase, EC 1.5.1.12, 1.5.1.2
   H(+) + H(+) + NADH(2-) + 1-pyrroline-3-hydroxy-5-carboxylate <=> NAD(+) + trans-4-hydroxy-L-proline zwitterion  (intracellular)
   Genes: HPSH112_05760

21. trans-4-Hydroxy-L-proline:NADP+ 5-oxidoreductase, EC 1.5.1.12, 1.5.1.2
   H(+) + H(+) + NADPH + 1-pyrroline-3-hydroxy-5-carboxylate <=> NADP(+) + trans-4-hydroxy-L-proline zwitterion  (intracellular)
   Genes: HPSH112_05760

22. trans-4-Hydroxy-L-proline:(acceptor) oxidoreductase, EC 1.5.-.-, 1.5.1.12, 1.5.99.8
   H(+) + FADH2 + 1-pyrroline-3-hydroxy-5-carboxylate <=> trans-4-hydroxy-L-proline zwitterion + FAD  (intracellular)
   Genes: HPSH112_05760

23. L-Proline:NADP+ 5-oxidoreductase, EC 1.5.1.2
   2 H(+) + (S)-1-pyrroline-5-carboxylate + NADPH <=> L-proline + NADP(+)  (intracellular)
   Genes: HPSH112_05760 or HPSH112_00250

24. L-1-Pyrroline-3-hydroxy-5-carboxylate:NADP+ oxidoreductase, EC 1.5.1.12
   2 H2O + NADP(+) + 1-pyrroline-3-hydroxy-5-carboxylate <=> H(+) + 4-hydroxy-L-glutamate(1-) + NADPH  (intracellular)
   Genes: HPSH112_00250

25. L-1-Pyrroline-3-hydroxy-5-carboxylate:NAD+ oxidoreductase, EC 1.5.1.-, 1.5.1.12
   2 H2O + NAD(+) + 1-pyrroline-3-hydroxy-5-carboxylate <=> H(+) + NADH(2-) + 4-hydroxy-L-glutamate(1-)  (intracellular)
   Genes: HPSH112_00250

26. L-erythro-4-Hydroxyglutamate:NAD+ oxidoreductase, EC 1.5.1.12, 1.5.99.8
   H2O + L-4-hydroxyglutamate semialdehyde + NAD(+) <=> 2 H(+) + NADH(2-) + 4-hydroxy-L-glutamate(1-)  (intracellular)
   Genes: HPSH112_00250

27. L-proline:(acceptor) oxidoreductase, EC 1.5.99.8
   H(+) + AH2 + (S)-1-pyrroline-5-carboxylate <=> L-proline + an oxidized electron acceptor  (intracellular)
   Genes: HPSH112_00250 or HPSH112_05760

28. L-Arginine amidinohydrolase, EC 3.5.3.1
   H2O + L-argininium(1+) <=> L-ornithinium(1+) + urea  (intracellular)
   Genes: HPSH112_07780

29. N-Methylimidazolidine-2,4-dione amidohydrolase (ATP-hydrolysing), EC 3.5.2.14
   2 H(+) + N-carbamoylsarcosinate + ADP + phosphate <=> N-methylhydantoin + 2 H2O + ATP  (intracellular)
   Genes: HPSH112_03540